One subsystem of blankName (saracardoso/Metabolic_Models), a genome-scale metabolic model of Homo sapiens: 12 reactions and 6 genes.

1. MAR02281, EC 1.14.19.1
   H+ + myristoyl-CoA + NADPH + O2 -> (9E)-tetradecenoyl-CoA + 2 H2O + NADP+  (cytosol)
   Genes: SCD or SCD5 Closed in the default model.

2. MAR02282, EC 1.14.19.1
   H+ + myristoyl-CoA + NADPH + O2 -> (7Z)-tetradecenoyl-CoA + 2 H2O + NADP+  (cytosol)
   Genes: SCD or SCD5 Closed in the default model.

3. MAR02284, EC 1.14.19.1
   H+ + myristoyl-CoA + NADPH + O2 -> 5-tetradecenoyl-CoA + 2 H2O + NADP+  (cytosol)
   Genes: SCD or SCD5 Closed in the default model.

4. MAR02286, EC 1.14.19.1
   H+ + NADPH + O2 + palmitoyl-CoA -> 2 H2O + NADP+ + palmitoleoyl-CoA  (cytosol)
   Genes: SCD or SCD5

5. MAR02287, EC 1.14.19.1
   H+ + NADPH + O2 + palmitoyl-CoA -> 7-hexadecenoyl-CoA + 2 H2O + NADP+  (cytosol)
   Genes: SCD or SCD5 Closed in the default model.

6. MAR02292, EC 1.14.19.1
   H+ + NADPH + O2 + stearoyl-CoA -> (13Z)-octadecenoyl-CoA + 2 H2O + NADP+  (cytosol)
   Genes: SCD or SCD5 Closed in the default model.

7. MAR02293, EC 1.14.19.1
   H+ + NADPH + O2 + stearoyl-CoA -> cis-vaccenoyl-CoA + 2 H2O + NADP+  (cytosol)
   Genes: SCD or SCD5 Closed in the default model.

8. MAR02294, EC 1.14.19.1
   H+ + NADPH + O2 + stearoyl-CoA -> 2 H2O + NADP+ + oleoyl-CoA  (cytosol)
   Genes: SCD or SCD5 or FADS6 Closed in the default model.

9. MAR02359, EC 1.14.19.-
   H+ + NADPH + O2 + oleoyl-CoA -> (6Z,9Z)-octadecadienoyl-CoA + 2 H2O + NADP+  (cytosol)
   Genes: FADS2 or FADS1 or FADS3

10. MAR02295, EC 1.14.19.1
   H+ + NADPH + O2 + stearoyl-CoA -> (9E)-octadecenoyl-CoA + 2 H2O + NADP+  (cytosol)
   Genes: SCD or SCD5

11. MAR02296, EC 1.14.19.1
   H+ + NADPH + O2 + stearoyl-CoA -> (7Z)-octadecenoyl-CoA + 2 H2O + NADP+  (cytosol)
   Genes: SCD or SCD5

12. MAR02365, EC 1.14.19.-
   (8Z,11Z)-eicosadienoyl-CoA + H+ + NADPH + O2 -> (5Z,8Z,11Z)-eicosatrienoyl-CoA + 2 H2O + NADP+  (cytosol)
   Genes: FADS2 or FADS1 or FADS3

Genes: SCD, SCD5, FADS6, FADS2, FADS1, FADS3

Subsystem: Fatty acid desaturation (even-chain)